One subsystem of AGORA2 Mycobacterium abscessus 4S 0726 RA, a genome-scale metabolic model of Mycobacterium abscessus 4S 0726 RA, version 2.01: 149 reactions and 86 genes (part 1 of 2).
Reactions are grouped by the subsystem they have in other AGORA2 strains.

1. 2-methylpropionyl-ACPmalonyl-[acyl-carrier-protein] C-acyltransferase (decarboxylating), EC 2.3.1.41
   2-methylpropionyl-ACP,isobutyryl-ACP + proton + Malonyl-[acyl-carrier protein] -> 4-methyl-3-oxo-pentanoyl-ACP + acyl carrier protein + Carbon dioxide  (cytoplasm)
   Genes: (HJ85_RS19885 or HJ85_RS01985 or HJ85_RS15280 or HJ85_RS19895) and (HJ85_RS20265 or HJ85_RS18380)

2. 4-methyl-3-oxo-pentanoyl-ACPNADP+ oxidoreductase, EC 1.1.1.100
   4-methyl-3-oxo-pentanoyl-ACP + proton + Nicotinamide adenine dinucleotide phosphate - reduced <-> 4-methyl-3-hydroxy-pentanoyl-ACP + Nicotinamide adenine dinucleotide phosphate  (cytoplasm)
   Genes: HJ85_RS17095 or HJ85_RS02740 or HJ85_RS11575 or HJ85_RS19240 or HJ85_RS19905 or HJ85_RS05845 or HJ85_RS08120 or HJ85_RS01645 or HJ85_RS04935 or HJ85_RS00375 or HJ85_RS17970 or HJ85_RS17560 or HJ85_RS00045 or HJ85_RS21865

3. 3-methylbutanoyl-ACPmalonyl-[acyl-carrier-protein] C-acyltransferase (decarboxylating), EC 2.3.1.41
   3-methylbutanoyl-ACP,isovaleryl-ACP + proton + Malonyl-[acyl-carrier protein] -> 5-methyl-3-oxo-hexanoyl-ACP + acyl carrier protein + Carbon dioxide  (cytoplasm)
   Genes: (HJ85_RS01985 or HJ85_RS19885 or HJ85_RS19895 or HJ85_RS15280) and (HJ85_RS18380 or HJ85_RS20265)

4. 5-methyl-3-oxo-hexanoyl-ACPNADP+ oxidoreductase, EC 1.1.1.100
   5-methyl-3-oxo-hexanoyl-ACP + proton + Nicotinamide adenine dinucleotide phosphate - reduced <-> 5-methyl-3-hydroxy-hexanoyl-ACP + Nicotinamide adenine dinucleotide phosphate  (cytoplasm)
   Genes: HJ85_RS02740 or HJ85_RS17095 or HJ85_RS11575 or HJ85_RS19240 or HJ85_RS19905 or HJ85_RS05845 or HJ85_RS01645 or HJ85_RS08120 or HJ85_RS04935 or HJ85_RS00375 or HJ85_RS17970 or HJ85_RS00045 or HJ85_RS17560 or HJ85_RS21865

5. 5-methyl-3-hydroxy-hexanoyl-ACP hydro-lyase, EC 4.2.1.59
   5-methyl-3-hydroxy-hexanoyl-ACP -> 5-methyl-trans-hex-2-enoyl-ACP + Water  (cytoplasm)

6. 5mthex2eACP[c][e]:nad[c]P+ oxidoreductase (A-specific), EC 1.3.1.10
   5-methyl-trans-hex-2-enoyl-ACP + proton + Nicotinamide adenine dinucleotide phosphate - reduced -> 5-methyl-hexanoyl-ACP + Nicotinamide adenine dinucleotide phosphate  (cytoplasm)
   Genes: HJ85_RS14745

7. 5-methyl-hexanoyl-ACPmalonyl-[acyl-carrier-protein] C-acyltransferase (decarboxylating), EC 2.3.1.41
   5-methyl-hexanoyl-ACP + proton + Malonyl-[acyl-carrier protein] -> 7-methyl-3-oxo-octanoyl-ACP + acyl carrier protein + Carbon dioxide  (cytoplasm)
   Genes: (HJ85_RS19885 or HJ85_RS01985 or HJ85_RS15280 or HJ85_RS19895) and (HJ85_RS18380 or HJ85_RS20265)

8. 7-methyl-3-oxo-octanoyl-ACPNADP+ oxidoreductase, EC 1.1.1.100
   7-methyl-3-oxo-octanoyl-ACP + proton + Nicotinamide adenine dinucleotide phosphate - reduced <-> 7-methyl-3-hydroxy-octanoyl-ACP + Nicotinamide adenine dinucleotide phosphate  (cytoplasm)
   Genes: HJ85_RS02740 or HJ85_RS17095 or HJ85_RS11575 or HJ85_RS19240 or HJ85_RS05845 or HJ85_RS19905 or HJ85_RS01645 or HJ85_RS08120 or HJ85_RS04935 or HJ85_RS00375 or HJ85_RS17970 or HJ85_RS21865 or HJ85_RS00045 or HJ85_RS17560

9. 7-methyl-3-hydroxy-octanoyl-ACP hydro-lyase, EC 4.2.1.59
   7-methyl-3-hydroxy-octanoyl-ACP -> 7-methyl-trans-oct-2-enoyl-ACP + Water  (cytoplasm)

10. 7mtoct2eACP[c][e]:nad[c]P+ oxidoreductase (A-specific), EC 1.3.1.10
   7-methyl-trans-oct-2-enoyl-ACP + proton + Nicotinamide adenine dinucleotide phosphate - reduced -> 7-methyl-octanoyl-ACP + Nicotinamide adenine dinucleotide phosphate  (cytoplasm)
   Genes: HJ85_RS14745

11. 7-methyl-octanoyl-ACPmalonyl-[acyl-carrier-protein] C-acyltransferase (decarboxylating), EC 2.3.1.41
   7-methyl-octanoyl-ACP + proton + Malonyl-[acyl-carrier protein] -> 9-methyl-3-oxo-decanoyl-ACP + acyl carrier protein + Carbon dioxide  (cytoplasm)
   Genes: (HJ85_RS18380 or HJ85_RS20265) and (HJ85_RS19895 or HJ85_RS15280 or HJ85_RS01985 or HJ85_RS19885)

12. 9-methyl-3-oxo-decanoyl-ACPNADP+ oxidoreductase, EC 1.1.1.100
   9-methyl-3-oxo-decanoyl-ACP + proton + Nicotinamide adenine dinucleotide phosphate - reduced <-> 9-methyl-3-hydroxy-decanoyl-ACP + Nicotinamide adenine dinucleotide phosphate  (cytoplasm)
   Genes: HJ85_RS00045 or HJ85_RS17560 or HJ85_RS21865 or HJ85_RS17970 or HJ85_RS00375 or HJ85_RS04935 or HJ85_RS08120 or HJ85_RS01645 or HJ85_RS05845 or HJ85_RS19905 or HJ85_RS11575 or HJ85_RS19240 or HJ85_RS02740 or HJ85_RS17095

13. 9-methyl-3-hydroxy-decanoyl-ACP hydro-lyase, EC 4.2.1.59
   9-methyl-3-hydroxy-decanoyl-ACP -> 9-methyl-trans-dec-2-enoyl-ACP + Water  (cytoplasm)

14. 9mtdec2eACP[c][e]:nad[c]P+ oxidoreductase (A-specific, EC 1.3.1.10
   9-methyl-trans-dec-2-enoyl-ACP + proton + Nicotinamide adenine dinucleotide phosphate - reduced -> 9-methyl-decanoyl-ACP + Nicotinamide adenine dinucleotide phosphate  (cytoplasm)
   Genes: HJ85_RS14745

15. 9-methyl-decanoyl-ACPmalonyl-[acyl-carrier-protein] C-acyltransferase (decarboxylating), EC 2.3.1.41
   9-methyl-decanoyl-ACP + proton + Malonyl-[acyl-carrier protein] -> 11-methyl-3-oxo-dodecanoyl-ACP + acyl carrier protein + Carbon dioxide  (cytoplasm)
   Genes: (HJ85_RS19885 or HJ85_RS01985 or HJ85_RS15280 or HJ85_RS19895) and (HJ85_RS18380 or HJ85_RS20265)

16. 11-methyl-3-oxo-dodecanoyl-ACPNADP+ oxidoreductase, EC 1.1.1.100
   11-methyl-3-oxo-dodecanoyl-ACP + proton + Nicotinamide adenine dinucleotide phosphate - reduced <-> 11-methyl-3-hydroxy-dodecanoyl-ACP + Nicotinamide adenine dinucleotide phosphate  (cytoplasm)
   Genes: HJ85_RS21865 or HJ85_RS17560 or HJ85_RS00045 or HJ85_RS17970 or HJ85_RS04935 or HJ85_RS00375 or HJ85_RS08120 or HJ85_RS01645 or HJ85_RS05845 or HJ85_RS19905 or HJ85_RS11575 or HJ85_RS19240 or HJ85_RS17095 or HJ85_RS02740

17. 11-methyl-3-hydroxy-dodecanoyl-ACP hydro-lyase, EC 4.2.1.59
   11-methyl-3-hydroxy-dodecanoyl-ACP -> 11-methyl-trans-dodec-2-enoyl-ACP + Water  (cytoplasm)

18. 11mtddec2eACP[c][e]:nad[c]P+ oxidoreductase (A-specific), EC 1.3.1.10
   11-methyl-trans-dodec-2-enoyl-ACP + proton + Nicotinamide adenine dinucleotide phosphate - reduced -> 11-methyl-dodecanoyl-ACP + Nicotinamide adenine dinucleotide phosphate  (cytoplasm)
   Genes: HJ85_RS14745

19. 11-methyl-dodecanoyl-ACPmalonyl-[acyl-carrier-protein] C-acyltransferase (decarboxylating), EC 2.3.1.41
   11-methyl-dodecanoyl-ACP + proton + Malonyl-[acyl-carrier protein] -> 13-methyl-3-oxo-tetra-decanoyl-ACP + acyl carrier protein + Carbon dioxide  (cytoplasm)
   Genes: (HJ85_RS18380 or HJ85_RS20265) and (HJ85_RS01985 or HJ85_RS19885 or HJ85_RS19895 or HJ85_RS15280)

20. 13-methyl-3-oxo-tetra-decanoyl-ACPNADP+ oxidoreductase, EC 1.1.1.100
   13-methyl-3-oxo-tetra-decanoyl-ACP + proton + Nicotinamide adenine dinucleotide phosphate - reduced <-> 13-methyl-3-hydroxy-tetra-decanoyl-ACP + Nicotinamide adenine dinucleotide phosphate  (cytoplasm)
   Genes: HJ85_RS11575 or HJ85_RS19240 or HJ85_RS02740 or HJ85_RS17095 or HJ85_RS08120 or HJ85_RS01645 or HJ85_RS19905 or HJ85_RS05845 or HJ85_RS04935 or HJ85_RS00375 or HJ85_RS21865 or HJ85_RS17560 or HJ85_RS00045 or HJ85_RS17970

21. 13-methyl-3-hydroxy-tetra-decanoyl-ACP hydro-lyase, EC 4.2.1.59
   13-methyl-3-hydroxy-tetra-decanoyl-ACP -> 13-methyl-trans-tetra-dec-2-enoyl-ACP + Water  (cytoplasm)

22. 13mtmrs2eACP[c][e]:nad[c]P+ oxidoreductase (A-specific), EC 1.3.1.10
   13-methyl-trans-tetra-dec-2-enoyl-ACP + proton + Nicotinamide adenine dinucleotide phosphate - reduced -> 13-methyl-tetra-decanoyl-ACP + Nicotinamide adenine dinucleotide phosphate  (cytoplasm)
   Genes: HJ85_RS14745

23. 13-methyl-tetra-decanoyl-ACPmalonyl-[acyl-carrier-protein] C-acyltransferase (decarboxylating), EC 2.3.1.41
   13-methyl-tetra-decanoyl-ACP + proton + Malonyl-[acyl-carrier protein] -> 15-methyl-3-oxo-hexa-decanoyl-ACP + acyl carrier protein + Carbon dioxide  (cytoplasm)
   Genes: (HJ85_RS01985 or HJ85_RS19885 or HJ85_RS19895 or HJ85_RS15280) and (HJ85_RS18380 or HJ85_RS20265)

24. 15-methyl-3-oxo-hexa-decanoyl-ACPNADP+ oxidoreductase, EC 1.1.1.100
   15-methyl-3-oxo-hexa-decanoyl-ACP + proton + Nicotinamide adenine dinucleotide phosphate - reduced <-> 15-methyl-3-hydroxy-hexa-decanoyl-ACP + Nicotinamide adenine dinucleotide phosphate  (cytoplasm)
   Genes: HJ85_RS02740 or HJ85_RS17095 or HJ85_RS11575 or HJ85_RS19240 or HJ85_RS05845 or HJ85_RS19905 or HJ85_RS01645 or HJ85_RS08120 or HJ85_RS04935 or HJ85_RS00375 or HJ85_RS17970 or HJ85_RS00045 or HJ85_RS17560 or HJ85_RS21865

25. 15-methyl-3-hydroxy-hexa-decanoyl-ACP hydro-lyase, EC 4.2.1.59
   15-methyl-3-hydroxy-hexa-decanoyl-ACP -> 15-methyl-trans-hexa-dec-2-enoyl-ACP + Water  (cytoplasm)

26. 15mtpalm2eACP[c][e]:nad[c]P+ oxidoreductase (A-specific), EC 1.3.1.10
   15-methyl-trans-hexa-dec-2-enoyl-ACP + proton + Nicotinamide adenine dinucleotide phosphate - reduced -> 15-methyl-hexa-decanoyl-ACP + Nicotinamide adenine dinucleotide phosphate  (cytoplasm)
   Genes: HJ85_RS14745

27. 15-methyl-trans-hexa-dec-2-enoyl-ACPNAD+ oxidoreductase (A-specific), EC 1.3.1.9
   15-methyl-trans-hexa-dec-2-enoyl-ACP + proton + Nicotinamide adenine dinucleotide - reduced -> 15-methyl-hexa-decanoyl-ACP + Nicotinamide adenine dinucleotide  (cytoplasm)
   Genes: HJ85_RS11580

28. 13-methyl-trans-tetra-dec-2-enoyl-ACPNAD+ oxidoreductase (A-specific), EC 1.3.1.9
   13-methyl-trans-tetra-dec-2-enoyl-ACP + proton + Nicotinamide adenine dinucleotide - reduced -> 13-methyl-tetra-decanoyl-ACP + Nicotinamide adenine dinucleotide  (cytoplasm)
   Genes: HJ85_RS11580

29. 11-methyl-trans-dodec-2-enoyl-ACPNAD+ oxidoreductase (A-specific), EC 1.3.1.9
   11-methyl-trans-dodec-2-enoyl-ACP + proton + Nicotinamide adenine dinucleotide - reduced -> 11-methyl-dodecanoyl-ACP + Nicotinamide adenine dinucleotide  (cytoplasm)
   Genes: HJ85_RS11580

30. 9-methyl-trans-dec-2-enoyl-ACPNAD+ oxidoreductase (A-specific), EC 1.3.1.9
   9-methyl-trans-dec-2-enoyl-ACP + proton + Nicotinamide adenine dinucleotide - reduced -> 9-methyl-decanoyl-ACP + Nicotinamide adenine dinucleotide  (cytoplasm)
   Genes: HJ85_RS11580

31. 7-methyl-trans-oct-2-enoyl-ACPNAD+ oxidoreductase (A-specific), EC 1.3.1.9
   7-methyl-trans-oct-2-enoyl-ACP + proton + Nicotinamide adenine dinucleotide - reduced -> 7-methyl-octanoyl-ACP + Nicotinamide adenine dinucleotide  (cytoplasm)
   Genes: HJ85_RS11580

32. 5-methyl-trans-hex-2-enoyl-ACPNAD+ oxidoreductase (A-specific), EC 1.3.1.9
   5-methyl-trans-hex-2-enoyl-ACP + proton + Nicotinamide adenine dinucleotide - reduced -> 5-methyl-hexanoyl-ACP + Nicotinamide adenine dinucleotide  (cytoplasm)
   Genes: HJ85_RS11580

33. 4-methyl-3-oxo-hexanoyl-ACPmalonyl-[acyl-carrier-protein] C-acyltransferase (decarboxylating), EC 2.3.1.41
   2-methylbutanoyl-ACP,2-methylbutyryl-ACP + proton + Malonyl-[acyl-carrier protein] -> 4-methyl-3-oxo-hexanoyl-ACP + acyl carrier protein + Carbon dioxide  (cytoplasm)
   Genes: (HJ85_RS15280 or HJ85_RS19895 or HJ85_RS01985 or HJ85_RS19885) and (HJ85_RS18380 or HJ85_RS20265)

34. 4-methyl-3-oxo-hexanoyl-ACPNADP+ oxidoreductase, EC 1.1.1.100
   4-methyl-3-oxo-hexanoyl-ACP + proton + Nicotinamide adenine dinucleotide phosphate - reduced <-> 4-methyl-3-hydroxy-hexanoyl-ACP + Nicotinamide adenine dinucleotide phosphate  (cytoplasm)
   Genes: HJ85_RS17095 or HJ85_RS02740 or HJ85_RS11575 or HJ85_RS19240 or HJ85_RS19905 or HJ85_RS05845 or HJ85_RS08120 or HJ85_RS01645 or HJ85_RS00375 or HJ85_RS04935 or HJ85_RS17970 or HJ85_RS17560 or HJ85_RS00045 or HJ85_RS21865

35. 4-methyl-3-hydroxy-hexanoyl-ACP hydro-lyase, EC 4.2.1.59
   4-methyl-3-hydroxy-hexanoyl-ACP -> 4-methyl-trans-hex-2-enoyl-ACP + Water  (cytoplasm)

36. 4mthex2eACP[c][e]:nad[c]P+ oxidoreductase (A-specific), EC 1.3.1.10
   4-methyl-trans-hex-2-enoyl-ACP + proton + Nicotinamide adenine dinucleotide phosphate - reduced -> 4-methyl-hexanoyl-ACP + Nicotinamide adenine dinucleotide phosphate  (cytoplasm)
   Genes: HJ85_RS14745

37. 4-methyl-hexanoyl-ACPmalonyl-[acyl-carrier-protein] C-acyltransferase (decarboxylating), EC 2.3.1.41
   4-methyl-hexanoyl-ACP + proton + Malonyl-[acyl-carrier protein] -> 6-methyl-3-oxo-octanoyl-ACP + acyl carrier protein + Carbon dioxide  (cytoplasm)
   Genes: (HJ85_RS19885 or HJ85_RS01985 or HJ85_RS15280 or HJ85_RS19895) and (HJ85_RS20265 or HJ85_RS18380)

38. 6-methyl-3-oxo-octanoyl-ACPNADP+ oxidoreductase, EC 1.1.1.100
   6-methyl-3-oxo-octanoyl-ACP + proton + Nicotinamide adenine dinucleotide phosphate - reduced <-> 6-methyl-3-hydroxy-octanoyl-ACP + Nicotinamide adenine dinucleotide phosphate  (cytoplasm)
   Genes: HJ85_RS21865 or HJ85_RS17560 or HJ85_RS00045 or HJ85_RS17970 or HJ85_RS00375 or HJ85_RS04935 or HJ85_RS01645 or HJ85_RS08120 or HJ85_RS05845 or HJ85_RS19905 or HJ85_RS19240 or HJ85_RS11575 or HJ85_RS02740 or HJ85_RS17095

39. 6-methyl-3-hydroxy-octanoyl-ACP hydro-lyase, EC 4.2.1.59
   6-methyl-3-hydroxy-octanoyl-ACP -> 6-methyl-trans-oct-2-enoyl-ACP + Water  (cytoplasm)

40. 6mtoct2eACP[c][e]:nad[c]P+ oxidoreductase (A-specific), EC 1.3.1.10
   6-methyl-trans-oct-2-enoyl-ACP + proton + Nicotinamide adenine dinucleotide phosphate - reduced -> 6-methyl-octanoyl-ACP + Nicotinamide adenine dinucleotide phosphate  (cytoplasm)
   Genes: HJ85_RS14745

41. 6-methyl-octanoyl-ACPmalonyl-[acyl-carrier-protein] C-acyltransferase (decarboxylating), EC 2.3.1.41
   6-methyl-octanoyl-ACP + proton + Malonyl-[acyl-carrier protein] -> 8-methyl-3-oxo-decanoyl-ACP + acyl carrier protein + Carbon dioxide  (cytoplasm)
   Genes: (HJ85_RS20265 or HJ85_RS18380) and (HJ85_RS01985 or HJ85_RS19885 or HJ85_RS15280 or HJ85_RS19895)

42. 8-methyl-3-oxo-decanoyl-ACPNADP+ oxidoreductase, EC 1.1.1.100
   8-methyl-3-oxo-decanoyl-ACP + proton + Nicotinamide adenine dinucleotide phosphate - reduced <-> 8-methyl-3-hydroxy-decanoyl-ACP + Nicotinamide adenine dinucleotide phosphate  (cytoplasm)
   Genes: HJ85_RS17095 or HJ85_RS02740 or HJ85_RS19240 or HJ85_RS11575 or HJ85_RS05845 or HJ85_RS19905 or HJ85_RS01645 or HJ85_RS08120 or HJ85_RS04935 or HJ85_RS00375 or HJ85_RS17970 or HJ85_RS21865 or HJ85_RS00045 or HJ85_RS17560

43. 8-methyl-3-hydroxy-decanoyl-ACP hydro-lyase, EC 4.2.1.59
   8-methyl-3-hydroxy-decanoyl-ACP -> 8-methyl-trans-dec-2-enoyl-ACP + Water  (cytoplasm)

44. 8mtdec2eACP[c][e]:nad[c]P+ oxidoreductase (A-specific), EC 1.3.1.10
   8-methyl-trans-dec-2-enoyl-ACP + proton + Nicotinamide adenine dinucleotide phosphate - reduced -> 8-methyl-decanoyl-ACP + Nicotinamide adenine dinucleotide phosphate  (cytoplasm)
   Genes: HJ85_RS14745

45. 8-methyl-decanoyl-ACPmalonyl-[acyl-carrier-protein] C-acyltransferase (decarboxylating), EC 2.3.1.41
   8-methyl-decanoyl-ACP + proton + Malonyl-[acyl-carrier protein] -> 10-methyl-3-oxo-dodecanoyl-ACP + acyl carrier protein + Carbon dioxide  (cytoplasm)
   Genes: (HJ85_RS18380 or HJ85_RS20265) and (HJ85_RS19885 or HJ85_RS01985 or HJ85_RS19895 or HJ85_RS15280)

46. 10-methyl-3-oxo-dodecanoyl-ACPNADP+ oxidoreductase, EC 1.1.1.100
   10-methyl-3-oxo-dodecanoyl-ACP + proton + Nicotinamide adenine dinucleotide phosphate - reduced <-> 10-methyl-3-hydroxy-dodecanoyl-ACP + Nicotinamide adenine dinucleotide phosphate  (cytoplasm)
   Genes: HJ85_RS17560 or HJ85_RS00045 or HJ85_RS21865 or HJ85_RS17970 or HJ85_RS00375 or HJ85_RS04935 or HJ85_RS08120 or HJ85_RS01645 or HJ85_RS19905 or HJ85_RS05845 or HJ85_RS11575 or HJ85_RS19240 or HJ85_RS17095 or HJ85_RS02740

47. 10-methyl-3-hydroxy-dodecanoyl-ACP hydro-lyase, EC 4.2.1.59
   10-methyl-3-hydroxy-dodecanoyl-ACP -> 10-methyl-trans-dodec-2-enoyl-ACP + Water  (cytoplasm)

48. 10mtddec2eACP[c][e]:nad[c]P+ oxidoreductase (A-specific), EC 1.3.1.10
   10-methyl-trans-dodec-2-enoyl-ACP + proton + Nicotinamide adenine dinucleotide phosphate - reduced -> 10-methyl-dodecanoyl-ACP + Nicotinamide adenine dinucleotide phosphate  (cytoplasm)
   Genes: HJ85_RS14745

49. 10-methyl-dodecanoyl-ACPmalonyl-[acyl-carrier-protein] C-acyltransferase (decarboxylating), EC 2.3.1.41
   10-methyl-dodecanoyl-ACP + proton + Malonyl-[acyl-carrier protein] -> 12-methyl-3-oxo-tetra-decanoyl-ACP + acyl carrier protein + Carbon dioxide  (cytoplasm)
   Genes: (HJ85_RS20265 or HJ85_RS18380) and (HJ85_RS15280 or HJ85_RS19895 or HJ85_RS19885 or HJ85_RS01985)

50. 12-methyl-3-oxo-tetra-decanoyl-ACPNADP+ oxidoreductase, EC 1.1.1.100
   12-methyl-3-oxo-tetra-decanoyl-ACP + proton + Nicotinamide adenine dinucleotide phosphate - reduced <-> 12-methyl-3-hydroxy-tetra-decanoyl-ACP + Nicotinamide adenine dinucleotide phosphate  (cytoplasm)
   Genes: HJ85_RS19240 or HJ85_RS11575 or HJ85_RS02740 or HJ85_RS17095 or HJ85_RS01645 or HJ85_RS08120 or HJ85_RS19905 or HJ85_RS05845 or HJ85_RS00375 or HJ85_RS04935 or HJ85_RS21865 or HJ85_RS00045 or HJ85_RS17560 or HJ85_RS17970

51. 12-methyl-3-hydroxy-tetra-decanoyl-ACP hydro-lyase, EC 4.2.1.59
   12-methyl-3-hydroxy-tetra-decanoyl-ACP -> 12-methyl-trans-tetra-dec-2-enoyl-ACP + Water  (cytoplasm)

52. 12mtmrs2eACP[c][e]:nad[c]P+ oxidoreductase (A-specific), EC 1.3.1.10
   12-methyl-trans-tetra-dec-2-enoyl-ACP + proton + Nicotinamide adenine dinucleotide phosphate - reduced -> 12-methyl-tetra-decanoyl-ACP + Nicotinamide adenine dinucleotide phosphate  (cytoplasm)
   Genes: HJ85_RS14745

53. 12-methyl-tetra-decanoyl-ACPmalonyl-[acyl-carrier-protein] C-acyltransferase (decarboxylating), EC 2.3.1.41
   12-methyl-tetra-decanoyl-ACP + proton + Malonyl-[acyl-carrier protein] -> 14-methyl-3-oxo-hexa-decanoyl-ACP + acyl carrier protein + Carbon dioxide  (cytoplasm)
   Genes: (HJ85_RS19885 or HJ85_RS01985 or HJ85_RS19895 or HJ85_RS15280) and (HJ85_RS20265 or HJ85_RS18380)

54. 14-methyl-3-oxo-hexa-decanoyl-ACPNADP+ oxidoreductase, EC 1.1.1.100
   14-methyl-3-oxo-hexa-decanoyl-ACP + proton + Nicotinamide adenine dinucleotide phosphate - reduced <-> 14-methyl-3-hydroxy-hexa-decanoyl-ACP + Nicotinamide adenine dinucleotide phosphate  (cytoplasm)
   Genes: HJ85_RS17970 or HJ85_RS00045 or HJ85_RS17560 or HJ85_RS21865 or HJ85_RS00375 or HJ85_RS04935 or HJ85_RS19905 or HJ85_RS05845 or HJ85_RS08120 or HJ85_RS01645 or HJ85_RS02740 or HJ85_RS17095 or HJ85_RS19240 or HJ85_RS11575

55. 14-methyl-3-hydroxy-hexa-decanoyl-ACP hydro-lyase, EC 4.2.1.59
   14-methyl-3-hydroxy-hexa-decanoyl-ACP -> 14-methyl-trans-hexa-dec-2-enoyl-ACP + Water  (cytoplasm)

56. 14mtpalm2eACP[c][e]:nad[c]P+ oxidoreductase (A-specific), EC 1.3.1.10
   14-methyl-trans-hexa-dec-2-enoyl-ACP + proton + Nicotinamide adenine dinucleotide phosphate - reduced -> 14-methyl-hexa-decanoyl-ACP + Nicotinamide adenine dinucleotide phosphate  (cytoplasm)
   Genes: HJ85_RS14745

57. 14-methyl-trans-hexa-dec-2-enoyl-ACPNAD+ oxidoreductase (A-specific), EC 1.3.1.9
   14-methyl-trans-hexa-dec-2-enoyl-ACP + proton + Nicotinamide adenine dinucleotide - reduced -> 14-methyl-hexa-decanoyl-ACP + Nicotinamide adenine dinucleotide  (cytoplasm)
   Genes: HJ85_RS11580

58. 12-methyl-trans-tetra-dec-2-enoyl-ACPNAD+ oxidoreductase (A-specific), EC 1.3.1.9
   12-methyl-trans-tetra-dec-2-enoyl-ACP + proton + Nicotinamide adenine dinucleotide - reduced -> 12-methyl-tetra-decanoyl-ACP + Nicotinamide adenine dinucleotide  (cytoplasm)
   Genes: HJ85_RS11580

59. 10-methyl-trans-dodec-2-enoyl-ACPNAD+ oxidoreductase (A-specific), EC 1.3.1.9
   10-methyl-trans-dodec-2-enoyl-ACP + proton + Nicotinamide adenine dinucleotide - reduced -> 10-methyl-dodecanoyl-ACP + Nicotinamide adenine dinucleotide  (cytoplasm)
   Genes: HJ85_RS11580

60. 8-methyl-trans-dec-2-enoyl-ACPNAD+ oxidoreductase (A-specific), EC 1.3.1.9
   8-methyl-trans-dec-2-enoyl-ACP + proton + Nicotinamide adenine dinucleotide - reduced -> 8-methyl-decanoyl-ACP + Nicotinamide adenine dinucleotide  (cytoplasm)
   Genes: HJ85_RS11580

61. 6-methyl-trans-oct-2-enoyl-ACPNAD+ oxidoreductase (A-specific), EC 1.3.1.9
   6-methyl-trans-oct-2-enoyl-ACP + proton + Nicotinamide adenine dinucleotide - reduced -> 6-methyl-octanoyl-ACP + Nicotinamide adenine dinucleotide  (cytoplasm)
   Genes: HJ85_RS11580

62. 4-methyl-trans-hex-2-enoyl-ACPNAD+ oxidoreductase (A-specific), EC 1.3.1.9
   4-methyl-trans-hex-2-enoyl-ACP + proton + Nicotinamide adenine dinucleotide - reduced -> 4-methyl-hexanoyl-ACP + Nicotinamide adenine dinucleotide  (cytoplasm)
   Genes: HJ85_RS11580

63. enoyl-[acyl-carrier-protein] reductase (NADH) (n-C10:0), EC 1.3.1.9
   proton + Nicotinamide adenine dinucleotide - reduced + trans-Dec-2-enoyl-[acyl-carrier protein] -> Decanoyl-ACP (n-C10:0ACP) + Nicotinamide adenine dinucleotide  (cytoplasm)
   Genes: HJ85_RS11580

64. 3-oxoacyl-[acyl-carrier-protein] synthase (n-C12:0), EC 2.3.1.41
   Decanoyl-ACP (n-C10:0ACP) + proton + Malonyl-[acyl-carrier protein] -> 3-Oxododecanoyl-[acyl-carrier protein] + acyl carrier protein + Carbon dioxide  (cytoplasm)
   Genes: (HJ85_RS20265 or HJ85_RS18380) and (HJ85_RS01985 or HJ85_RS19885 or HJ85_RS19895 or HJ85_RS15280)

65. 3-oxoacyl-[acyl-carrier-protein] reductase (n-C12:0), EC 1.1.1.100
   3-Oxododecanoyl-[acyl-carrier protein] + proton + Nicotinamide adenine dinucleotide phosphate - reduced <-> (R)-3-Hydroxydodecanoyl-[acyl-carrier protein] + Nicotinamide adenine dinucleotide phosphate  (cytoplasm)
   Genes: HJ85_RS04935 or HJ85_RS00375 or HJ85_RS17560 or HJ85_RS00045 or HJ85_RS21865 or HJ85_RS17970 or HJ85_RS19240 or HJ85_RS11575 or HJ85_RS02740 or HJ85_RS17095 or HJ85_RS08120 or HJ85_RS01645 or HJ85_RS05845 or HJ85_RS19905

66. enoyl-[acyl-carrier-protein] reductase (NADPH) (n-C10:0), EC 1.3.1.10
   proton + Nicotinamide adenine dinucleotide phosphate - reduced + trans-Dec-2-enoyl-[acyl-carrier protein] -> Decanoyl-ACP (n-C10:0ACP) + Nicotinamide adenine dinucleotide phosphate  (cytoplasm)
   Genes: HJ85_RS14745

67. 10mtundec2eACP[c][e]:nad[c]P+ oxidoreductase (A-specific), EC 1.3.1.10
   10-methyl-trans-undec-2-enoyl-ACP + proton + Nicotinamide adenine dinucleotide phosphate - reduced -> 10-methyl-undecanoyl-ACP + Nicotinamide adenine dinucleotide phosphate  (cytoplasm)
   Genes: HJ85_RS14745

68. 10-methyl-undecanoyl-ACPmalonyl-[acyl-carrier-protein] C-acyltransferase (decarboxylating), EC 2.3.1.41
   10-methyl-undecanoyl-ACP + proton + Malonyl-[acyl-carrier protein] -> 12-methyl-3-oxo-tridecanoyl-ACP + acyl carrier protein + Carbon dioxide  (cytoplasm)
   Genes: (HJ85_RS20265 or HJ85_RS18380) and (HJ85_RS19895 or HJ85_RS15280 or HJ85_RS19885 or HJ85_RS01985)

69. 12-methyl-3-oxo-tridecanoyl-ACPNADP+ oxidoreductase, EC 1.1.1.100
   12-methyl-3-oxo-tridecanoyl-ACP + proton + Nicotinamide adenine dinucleotide phosphate - reduced <-> 12-methyl-3-hydroxy-tridecanoyl-ACP + Nicotinamide adenine dinucleotide phosphate  (cytoplasm)
   Genes: HJ85_RS02740 or HJ85_RS17095 or HJ85_RS11575 or HJ85_RS19240 or HJ85_RS19905 or HJ85_RS05845 or HJ85_RS08120 or HJ85_RS01645 or HJ85_RS00375 or HJ85_RS04935 or HJ85_RS17970 or HJ85_RS21865 or HJ85_RS17560 or HJ85_RS00045

70. 10-methyl-trans-undec-2-enoyl-ACPNAD+ oxidoreductase (A-specific), EC 1.3.1.9
   10-methyl-trans-undec-2-enoyl-ACP + proton + Nicotinamide adenine dinucleotide - reduced -> 10-methyl-undecanoyl-ACP + Nicotinamide adenine dinucleotide  (cytoplasm)
   Genes: HJ85_RS11580

71. enoyl-[acyl-carrier-protein] reductase (NADH) (n-C12:0), EC 1.3.1.9
   proton + Nicotinamide adenine dinucleotide - reduced + trans-Dodec-2-enoyl-[acyl-carrier protein] -> Dodecanoyl-ACP (n-C12:0ACP) + Nicotinamide adenine dinucleotide  (cytoplasm)
   Genes: HJ85_RS11580

72. 3-oxoacyl-[acyl-carrier-protein] synthase (n-C14:0), EC 2.3.1.41
   Dodecanoyl-ACP (n-C12:0ACP) + proton + Malonyl-[acyl-carrier protein] -> 3-Oxotetradecanoyl-[acyl-carrier protein] + acyl carrier protein + Carbon dioxide  (cytoplasm)
   Genes: (HJ85_RS19885 or HJ85_RS01985 or HJ85_RS19895 or HJ85_RS15280) and (HJ85_RS20265 or HJ85_RS18380)

73. 3-oxoacyl-[acyl-carrier-protein] reductase (n-C14:0), EC 1.1.1.100
   3-Oxotetradecanoyl-[acyl-carrier protein] + proton + Nicotinamide adenine dinucleotide phosphate - reduced <-> (R)-3-Hydroxytetradecanoyl-[acyl-carrier protein] + Nicotinamide adenine dinucleotide phosphate  (cytoplasm)
   Genes: HJ85_RS04935 or HJ85_RS00375 or HJ85_RS17970 or HJ85_RS00045 or HJ85_RS17560 or HJ85_RS21865 or HJ85_RS02740 or HJ85_RS17095 or HJ85_RS11575 or HJ85_RS19240 or HJ85_RS05845 or HJ85_RS19905 or HJ85_RS08120 or HJ85_RS01645

74. enoyl-[acyl-carrier-protein] reductase (NADPH) (n-C12:0), EC 1.3.1.10
   proton + Nicotinamide adenine dinucleotide phosphate - reduced + trans-Dodec-2-enoyl-[acyl-carrier protein] -> Dodecanoyl-ACP (n-C12:0ACP) + Nicotinamide adenine dinucleotide phosphate  (cytoplasm)
   Genes: HJ85_RS14745

75. 12mttritec2eACP[c][e]:nad[c]P+ oxidoreductase (A-specific), EC 1.3.1.10
   12-methyl-trans-tridec-2-enoyl-ACP + proton + Nicotinamide adenine dinucleotide phosphate - reduced -> 12-methyl-tridecanoyl-ACP + Nicotinamide adenine dinucleotide phosphate  (cytoplasm)
   Genes: HJ85_RS14745

76. 12-methyl-tridecanoyl-ACPmalonyl-[acyl-carrier-protein] C-acyltransferase (decarboxylating), EC 2.3.1.41
   12-methyl-tridecanoyl-ACP + proton + Malonyl-[acyl-carrier protein] -> 14-methyl-3-oxo-pentadecanoyl-ACP + acyl carrier protein + Carbon dioxide  (cytoplasm)
   Genes: (HJ85_RS20265 or HJ85_RS18380) and (HJ85_RS15280 or HJ85_RS19895 or HJ85_RS19885 or HJ85_RS01985)

77. 14-methyl-3-oxo-pentadecanoyl-ACPNADP+ oxidoreductase, EC 1.1.1.100
   14-methyl-3-oxo-pentadecanoyl-ACP + proton + Nicotinamide adenine dinucleotide phosphate - reduced <-> 14-methyl-3-hydroxy-pentadecanoyl-ACP + Nicotinamide adenine dinucleotide phosphate  (cytoplasm)
   Genes: HJ85_RS08120 or HJ85_RS01645 or HJ85_RS05845 or HJ85_RS19905 or HJ85_RS11575 or HJ85_RS19240 or HJ85_RS17095 or HJ85_RS02740 or HJ85_RS21865 or HJ85_RS00045 or HJ85_RS17560 or HJ85_RS17970 or HJ85_RS00375 or HJ85_RS04935

78. 12-methyl-trans-tridec-2-enoyl-ACPNAD+ oxidoreductase (A-specific), EC 1.3.1.9
   12-methyl-trans-tridec-2-enoyl-ACP + proton + Nicotinamide adenine dinucleotide - reduced -> 12-methyl-tridecanoyl-ACP + Nicotinamide adenine dinucleotide  (cytoplasm)
   Genes: HJ85_RS11580

79. enoyl-[acyl-carrier-protein] reductase (NADH) (n-C14:0), EC 1.3.1.9
   proton + Nicotinamide adenine dinucleotide - reduced + trans-Tetradec-2-enoyl-[acyl-carrier protein] -> Myristoyl-ACP (n-C14:0ACP) + Nicotinamide adenine dinucleotide  (cytoplasm)
   Genes: HJ85_RS11580

80. 3-oxoacyl-[acyl-carrier-protein] synthase (n-C16:0), EC 2.3.1.41
   proton + Malonyl-[acyl-carrier protein] + Myristoyl-ACP (n-C14:0ACP) -> 3-Oxohexadecanoyl-[acyl-carrier protein] + acyl carrier protein + Carbon dioxide  (cytoplasm)
   Genes: (HJ85_RS20265 or HJ85_RS18380) and (HJ85_RS19895 or HJ85_RS15280 or HJ85_RS01985 or HJ85_RS19885)

81. 3-oxoacyl-[acyl-carrier-protein] reductase (n-C16:0), EC 1.1.1.100
   3-Oxohexadecanoyl-[acyl-carrier protein] + proton + Nicotinamide adenine dinucleotide phosphate - reduced <-> R-3-hydroxypalmitoyl-[acyl-carrier protein] + Nicotinamide adenine dinucleotide phosphate  (cytoplasm)
   Genes: HJ85_RS19905 or HJ85_RS05845 or HJ85_RS01645 or HJ85_RS08120 or HJ85_RS17095 or HJ85_RS02740 or HJ85_RS11575 or HJ85_RS19240 or HJ85_RS17970 or HJ85_RS21865 or HJ85_RS00045 or HJ85_RS17560 or HJ85_RS00375 or HJ85_RS04935

82. enoyl-[acyl-carrier-protein] reductase (NADPH) (n-C14:0), EC 1.3.1.10
   proton + Nicotinamide adenine dinucleotide phosphate - reduced + trans-Tetradec-2-enoyl-[acyl-carrier protein] -> Myristoyl-ACP (n-C14:0ACP) + Nicotinamide adenine dinucleotide phosphate  (cytoplasm)
   Genes: HJ85_RS14745

83. 14mtpentdec2eACP[c][e]:nad[c]P+ oxidoreductase (A-specific), EC 1.3.1.10
   14-methyl-trans-pentadec-2-enoyl-ACP + proton + Nicotinamide adenine dinucleotide phosphate - reduced -> 14-methyl-pentadecanoyl-ACP + Nicotinamide adenine dinucleotide phosphate  (cytoplasm)
   Genes: HJ85_RS14745

84. 14-methyl-trans-pentadec-2-enoyl-ACPNAD+ oxidoreductase (A-specific), EC 1.3.1.9
   14-methyl-trans-pentadec-2-enoyl-ACP + proton + Nicotinamide adenine dinucleotide - reduced -> 14-methyl-pentadecanoyl-ACP + Nicotinamide adenine dinucleotide  (cytoplasm)
   Genes: HJ85_RS11580

85. enoyl-[acyl-carrier-protein] reductase (NADH) (n-C16:0), EC 1.3.1.9
   proton + Nicotinamide adenine dinucleotide - reduced + trans-Hexadec-2-enoyl-[acyl-carrier protein] -> Nicotinamide adenine dinucleotide + Palmitoyl-ACP (n-C16:0ACP)  (cytoplasm)
   Genes: HJ85_RS11580

Subsystem: Fatty acid synthesis